46506.2062 (emmamglass/PATHGENN): Glutathione metabolism
Organism: Bacteroides stercoris
8 reactions and 10 genes.
The model file names no subsystems; reactions are grouped by the subsystem or pathway that their identifiers have in BiGG, VMH, KEGG or MetaCyc, so a group may be only a fragment of its pathway.
The model names genes by KEGG entries, such as hpaz:K756_11830. These are probably homologs, not this organism's own genes.

- R-S-Glutathione + H2O <-> R-S-Cysteinylglycine + L-Glutamate in the cytosol. (5-Glutamyl)-peptide:amino-acid 5-glutamyltransferase (EC 2.3.2.2), encoded by hpaz:K756_11830.
- H2O + GSH <-> L-Glutamate + Cys-Gly in the cytosol. Glutathione Gamma-Glutamylaminopeptidase (EC 2.3.2.2, 3.4.19.13), encoded by hpaz:K756_11830.
- Cys-Gly + H2O <-> L-Cysteine + Glycine in the cytosol. L-cysteinylglycine dipeptidase (EC 3.4.11.1, 3.4.11.2, 3.4.11.23), encoded by asx:CDL62_03600 or bhf:C3V43_11740 or selt:BCS37_04265 or bun:Bun01g_19600 or nco:AAW31_09975.
- R-S-Cysteinylglycine + H2O <-> Glycine + R-S-Alanine in the cytosol. Cytosol Aminopeptidase (EC 3.4.11.1, 3.4.11.2, 3.4.11.23), encoded by asx:CDL62_03600 or bhf:C3V43_11740 or selt:BCS37_04265 or bun:Bun01g_19600 or nco:AAW31_09975.
- L-Amino acid + GSH <-> (5-L-Glutamyl)-L-amino acid + Cys-Gly in the cytosol. Glutathione:L-Amino-Acid 5-Glutamyltransferase (EC 2.3.2.2), encoded by hpaz:K756_11830.
- NADP + Isocitrate -> NADPH + CO2 + 2-Oxoglutarate in the cytosol. Isocitrate Dehydrogenase (Nadp+) (EC 1.1.1.42), encoded by bun:Bun01g_37710.
- Oxidized glutathione + NADPH + H+ <-> NADP + 2 GSH in the cytosol. Glutathione Reductase (Nadph) (EC 1.6.4.2, 1.8.1.7), encoded by llm:llmg_2331.
- H2O2 + 2 GSH -> 2 H2O + Oxidized glutathione in the cytosol. GLUTATHIONE PEROXIDASE 6 (EC 1.11.1.9), encoded by apm:HIMB5_00006620 or kfv:AS188_04365.

Genes: asx:CDL62_03600, bhf:C3V43_11740, selt:BCS37_04265, bun:Bun01g_19600, nco:AAW31_09975, hpaz:K756_11830, bun:Bun01g_37710, llm:llmg_2331, apm:HIMB5_00006620, kfv:AS188_04365